53345.74 (emmamglass/PATHGENN): Arginine and proline metabolism
Organism: Enterococcus durans
19 reactions and 23 genes.
The model file names no subsystems; reactions are grouped by the subsystem or pathway that their identifiers have in BiGG, VMH, KEGG or MetaCyc, so a group may be only a fragment of its pathway.
Gene identifiers with a prefix, such as prn:BW723_16710, appear to be sequence matches in KEGG and can belong to other species.

1. Acetyl-Coa:Putrescine N-Acetyltransferase, EC 2.3.1.57
   Acetyl-CoA + Putrescine -> N-Acetylputrescine + CoA + H+  (cytosol)
   Genes: prn:BW723_16710 or hba:Hbal_2022 or bae:BATR1942_06780

2. Creatinine amidohydrolase, EC 3.5.2.10
   Creatinine + H2O <-> Creatine  (cytosol)
   Genes: crs:FQB35_12790

3. Creatinine iminohydrolase, EC 3.5.4.1, 3.5.4.21
   H2O + H+ + Creatinine <-> N-Methylhydantoin + NH3  (cytosol)
   Genes: sfa:Sfla_2548

4. N-Methylimidazolidine-2,4-dione amidohydrolase (ATP-hydrolysing), EC 3.5.2.14
   2 H2O + ATP + N-Methylhydantoin -> N-Carbamoylsarcosine + ADP + Phosphate + 2 H+  (cytosol)
   Genes: edu:LIU_00120

5. ARGININE-DEIMINASE-RXN, EC 3.5.3.6
   L-Arginine + H2O -> Citrulline + NH3  (cytosol)
   Genes: edu:LIU_09835

6. L-Ornithine Ammonia-Lyase (Cyclizing; L-Proline-Forming), EC 4.3.1.12
   Ornithine -> L-Proline + NH3  (cytosol)
   Genes: car:cauri_1343

7. Proline Racemase, EC 5.1.1.4
   L-Proline -> D-Proline  (cytosol)
   Genes: apra:G3A50_21160

8. 1-pyrroline-5-carboxylate reductase, EC 1.5.1.2
   NADP + L-Proline <-> 1-Pyrroline-5-carboxylate + NADPH + 2 H+  (cytosol)
   Genes: edu:LIU_02110

9. 1-pyrroline-5-carboxylate reductase, EC 1.5.1.2
   NAD + L-Proline <-> NADH + 2 H+ + 1-Pyrroline-5-carboxylate  (cytosol)
   Genes: edu:LIU_02110

10. 4-Guanidinobutanamide amidohydrolase, EC 3.5.1.4
   4-Guanidinobutanamide + H2O -> 4-Guanidinobutanoate + NH3  (cytosol)
   Genes: edu:LIU_08355 or lagg:B0E33_10030

11. Carbamoyl-phosphate:L-ornithine carbamoyltransferase, EC 2.1.3.3
   Ornithine + Carbamoylphosphate -> Phosphate + H+ + Citrulline  (cytosol)
   Genes: edu:LIU_09830 or stq:Spith_0607 or csci:HDCHBGLK_00892

12. Urea-1-carboxylate amidohydrolase, EC 3.5.1.54
   Allophanate + H2O + 3 H+ -> 2 CO2 + 2 NH3  (cytosol)
   Genes: ndp:E2C04_14660

13. L-erythro-4-Hydroxyglutamate:2-oxoglutarate aminotransferase, EC 2.6.1.1, 2.6.1.23
   (2S,4R)-2-amino-4-hydroxypentanedioate + 2-Oxoglutarate <-> (2R)-2-hydroxy-4-oxopentanedioate + L-Glutamate  (cytosol)
   Genes: pfu:PF0522

14. Amino-Acid N-Acetyltransferase, EC 2.3.1.1
   Acetyl-CoA + L-Glutamate -> N-Acetyl-L-glutamate + CoA + H+  (cytosol)
   Genes: tco:Theco_0907 or rpj:N234_01175 or ppsc:EHS13_18410

15. ATP-L-glutamate 5-phosphotransferase, EC 2.7.2.11
   ATP + L-Glutamate <-> L-Glutamyl 5-phosphate + ADP  (cytosol)
   Genes: edu:LIU_01995

16. Glutamate-5-Semialdehyde Dehydrogenase, Glyoxysome, EC 1.2.1.41
   NADPH + H+ + L-Glutamyl 5-phosphate -> L-Glutamate5-semialdehyde + NADP + Phosphate  (cytosol)
   Genes: ehr:EHR_05450

17. D-Aspartate:2-oxoglutarate aminotransferase, EC 2.6.1.21
   D-Aspartate + 4-Hydroxy-2-oxoglutarate <-> 4-Hydroxy-L-glutamate + Oxaloacetate  (cytosol)
   Genes: edu:LIU_07270

18. HPROa, EC 1.5.1.2
   trans-4-Hydroxy-L-proline + NAD <-> 3-Hydroxy-L-1-pyrroline-5-carboxylate + NADH + 2 H+  (cytosol)
   Genes: edu:LIU_02110

19. L-hydroxyproline dehydrogenase (NADP), EC 1.5.1.2
   NADP + trans-4-Hydroxy-L-proline <-> NADPH + 2 H+ + 3-Hydroxy-L-1-pyrroline-5-carboxylate  (cytosol)
   Genes: edu:LIU_02110

Genes: prn:BW723_16710, hba:Hbal_2022, bae:BATR1942_06780, tco:Theco_0907, rpj:N234_01175, ppsc:EHS13_18410, crs:FQB35_12790, sfa:Sfla_2548, edu:LIU_09835, car:cauri_1343, edu:LIU_08355, lagg:B0E33_10030, apra:G3A50_21160, edu:LIU_09830, stq:Spith_0607, csci:HDCHBGLK_00892, ndp:E2C04_14660, edu:LIU_01995, pfu:PF0522, edu:LIU_07270, edu:LIU_00120, edu:LIU_02110, ehr:EHR_05450